One subsystem of Transport, extracellular (yun-vis/bionetdata), a genome-scale metabolic model of an organism or community that the file does not name: 1423 reactions (part 2 of 5).
The model file names no subsystems; reactions are grouped by the subsystem or pathway that their identifiers have in BiGG, VMH, KEGG or MetaCyc, so a group may be only a fragment of its pathway.

reaction | equation | compartment | EC | gene rule | PMID
L-serine/L-glutamine Na-dependent exchange (Gln-L in) | na1[e] + gln_L[e] + ser_L[c] => na1[c] + gln_L[c] + ser_L[e] | several | - | - | -
L-Serine/Glutamine reversible exchange | gln_L[c] + ser_L[e] <=> gln_L[e] + ser_L[c] | several | - | - | -
L-glutamine reversible transport via sodium symport | na1[e] + gln_L[e] => na1[c] + gln_L[c] | several | - | - | -
L-serine/L-glutamine Na-dependent exchange (Ser-L in) | na1[e] + gln_L[c] + ser_L[e] => na1[c] + gln_L[e] + ser_L[c] | several | - | - | -
L-threonine/L-glutamine Na-dependent exchange (Gln-L in) | na1[e] + gln_L[e] + thr_L[c] => na1[c] + gln_L[c] + thr_L[e] | several | - | - | -
L-threonine/L-glutamine Na-dependent exchange (Thr-L in) | na1[e] + gln_L[c] + thr_L[e] => na1[c] + gln_L[e] + thr_L[c] | several | - | - | -
Y+LAT2 Utilized transport | na1[e] + gln_L[e] + gly[c] => na1[c] + gln_L[c] + gly[e] | several | - | - | -
Y+LAT2 Utilized transport | na1[e] + gln_L[c] + gly[e] => na1[c] + gln_L[e] + gly[c] | several | - | - | -
Y+LAT2 Utilized transport | na1[e] + gln_L[e] + met_L[c] => na1[c] + gln_L[c] + met_L[e] | several | - | - | -
Y+LAT2 Utilized transport | na1[e] + gln_L[c] + met_L[e] => na1[c] + gln_L[e] + met_L[c] | several | - | - | -
Y+LAT2 Utilized transport | na1[e] + gln_L[e] + pro_L[c] => na1[c] + gln_L[c] + pro_L[e] | several | - | - | -
Amino Acid-Polyamine-Organocation (APC) TCDB:2.A.3.8.1 | thr_L[c] + pro_L[e] <=> thr_L[e] + pro_L[c] | several | - | - | -
Y+LAT2 Utilized transport | na1[e] + gly[e] + pro_L[c] => na1[c] + gly[c] + pro_L[e] | several | - | - | -
Y+LAT2 Utilized transport | na1[e] + gly[c] + pro_L[e] => na1[c] + gly[e] + pro_L[c] | several | - | - | -
Y+LAT2 Utilized transport | na1[e] + ala_L[e] + pro_L[c] => na1[c] + ala_L[c] + pro_L[e] | several | - | - | -
Y+LAT2 Utilized transport | na1[e] + ala_L[c] + pro_L[e] => na1[c] + ala_L[e] + pro_L[c] | several | - | - | -
Y+LAT2 Utilized transport | na1[e] + ser_L[e] + pro_L[c] => na1[c] + ser_L[c] + pro_L[e] | several | - | - | -
Y+LAT2 Utilized transport | na1[e] + gln_L[c] + pro_L[e] => na1[c] + gln_L[e] + pro_L[c] | several | - | - | -
Y+LAT2 Utilized transport | na1[e] + met_L[e] + pro_L[c] => na1[c] + met_L[c] + pro_L[e] | several | - | - | -
Y+LAT2 Utilized transport | na1[e] + ser_L[c] + pro_L[e] => na1[c] + ser_L[e] + pro_L[c] | several | - | - | -
Y+LAT2 Utilized transport | na1[e] + trp_L[e] + pro_L[c] => na1[c] + pro_L[e] + trp_L[c] | several | - | - | -
Y+LAT2 Utilized transport | na1[e] + met_L[c] + pro_L[e] => na1[c] + met_L[e] + pro_L[c] | several | - | - | -
Y+LAT2 Utilized transport | na1[e] + ser_L[c] + met_L[e] => na1[c] + ser_L[e] + met_L[c] | several | - | - | -
Serine/Lysine Na-dependent exchange (Ser in) | na1[e] + ser_L[e] + lys_L[c] => na1[c] + ser_L[c] + lys_L[e] | several | - | - | -
L-cystine/glycine exchanger (cystine in) | ser_L[c] + Lcystin[e] => ser_L[e] + Lcystin[c] | several | - | - | -
L-serine via sodium symport | na1[e] + ser_L[e] => na1[c] + ser_L[c] | several | - | - | -
Serine transport (Na, H coupled) | h[c] + h[c] + ser_L[e] <=> h[e] + h[e] + ser_L[c] | several | - | - | -
L-serine/L-threonine Na-dependent exchange (Thr-L in) | na1[e] + ser_L[c] + thr_L[e] => na1[c] + ser_L[e] + thr_L[c] | several | - | - | -
L-serine/L-threonine Na-dependent exchange (Ser-L in) | na1[e] + ser_L[e] + thr_L[c] => na1[c] + ser_L[c] + thr_L[e] | several | - | - | -
Amino Acid-Polyamine-Organocation (APC) TCDB:2.A.3.8.1 | cys_L[c] + ser_L[e] <=> cys_L[e] + ser_L[c] | several | - | - | -
Amino Acid-Polyamine-Organocation (APC) TCDB:2.A.3.8.1 | cys_L[e] + thr_L[c] <=> cys_L[c] + thr_L[e] | several | - | - | -
Y+LAT2 Utilized transport | na1[e] + cys_L[c] + gly[e] => na1[c] + cys_L[e] + gly[c] | several | - | - | -
Y+LAT2 Utilized transport | na1[e] + cys_L[e] + gly[c] => na1[c] + cys_L[c] + gly[e] | several | - | - | -
Y+LAT2 Utilized transport | na1[e] + cys_L[c] + met_L[e] => na1[c] + cys_L[e] + met_L[c] | several | - | - | -
Y+LAT2 Utilized transport | na1[e] + cys_L[e] + met_L[c] => na1[c] + cys_L[c] + met_L[e] | several | - | - | -
Y+LAT2 Utilized transport | na1[e] + met_L[e] + trp_L[c] => na1[c] + met_L[c] + trp_L[e] | several | - | - | -
Y+LAT2 Utilized transport | na1[e] + trp_L[e] + phe_L[c] => na1[c] + phe_L[e] + trp_L[c] | several | - | - | -
Y+LAT2 Utilized transport | na1[e] + phe_L[e] + trp_L[c] => na1[c] + trp_L[e] + phe_L[c] | several | - | - | -
Y+LAT2 Utilized transport | na1[e] + trp_L[e] + tyr_L[c] => na1[c] + tyr_L[e] + trp_L[c] | several | - | - | -
Y+LAT2 Utilized transport | na1[e] + tyr_L[e] + trp_L[c] => na1[c] + trp_L[e] + tyr_L[c] | several | - | - | -
Y+LAT2 Utilized transport | na1[e] + cys_L[c] + trp_L[e] => na1[c] + cys_L[e] + trp_L[c] | several | - | - | -
Y+LAT2 Utilized transport | na1[e] + cys_L[e] + trp_L[c] => na1[c] + cys_L[c] + trp_L[e] | several | - | - | -
Y+LAT2 Utilized transport | na1[e] + trp_L[e] + leu_L[c] => na1[c] + leu_L[e] + trp_L[c] | several | - | - | -
Y+LAT2 Utilized transport | na1[e] + leu_L[e] + trp_L[c] => na1[c] + trp_L[e] + leu_L[c] | several | - | - | -
Y+LAT2 Utilized transport | na1[e] + asn_L[c] + trp_L[e] => na1[c] + asn_L[e] + trp_L[c] | several | - | - | -
Y+LAT2 Utilized transport | na1[e] + pro_L[e] + trp_L[c] => na1[c] + trp_L[e] + pro_L[c] | several | - | - | -
Y+LAT2 Utilized transport | na1[e] + trp_L[e] + val_L[c] => na1[c] + val_L[e] + trp_L[c] | several | - | - | -
Y+LAT2 Utilized transport | na1[e] + gly[c] + val_L[e] => na1[c] + gly[e] + val_L[c] | several | - | - | -
Y+LAT2 Utilized transport | na1[e] + gly[e] + val_L[c] => na1[c] + gly[c] + val_L[e] | several | - | - | -
Y+LAT2 Utilized transport | na1[e] + ala_L[c] + val_L[e] => na1[c] + ala_L[e] + val_L[c] | several | - | - | -
Y+LAT2 Utilized transport | na1[e] + ala_L[e] + val_L[c] => na1[c] + ala_L[c] + val_L[e] | several | - | - | -
Y+LAT2 Utilized transport | na1[e] + gln_L[c] + val_L[e] => na1[c] + gln_L[e] + val_L[c] | several | - | - | -
Y+LAT2 Utilized transport | na1[e] + gln_L[e] + val_L[c] => na1[c] + gln_L[c] + val_L[e] | several | - | - | -
Y+LAT2 Utilized transport | na1[e] + ser_L[c] + val_L[e] => na1[c] + ser_L[e] + val_L[c] | several | - | - | -
Y+LAT2 Utilized transport | na1[e] + ser_L[e] + val_L[c] => na1[c] + ser_L[c] + val_L[e] | several | - | - | -
Y+LAT2 Utilized transport | na1[e] + met_L[c] + val_L[e] => na1[c] + met_L[e] + val_L[c] | several | - | - | -
Y+LAT2 Utilized transport | na1[e] + met_L[e] + phe_L[c] => na1[c] + met_L[c] + phe_L[e] | several | - | - | -
Y+LAT2 Utilized transport | na1[e] + phe_L[e] + tyr_L[c] => na1[c] + tyr_L[e] + phe_L[c] | several | - | - | -
Y+LAT2 Utilized transport | na1[e] + tyr_L[e] + phe_L[c] => na1[c] + phe_L[e] + tyr_L[c] | several | - | - | -
Y+LAT2 Utilized transport | na1[e] + cys_L[c] + phe_L[e] => na1[c] + cys_L[e] + phe_L[c] | several | - | - | -
Y+LAT2 Utilized transport | na1[e] + cys_L[e] + phe_L[c] => na1[c] + cys_L[c] + phe_L[e] | several | - | - | -
Y+LAT2 Utilized transport | na1[e] + phe_L[e] + leu_L[c] => na1[c] + leu_L[e] + phe_L[c] | several | - | - | -
Y+LAT2 Utilized transport | na1[e] + leu_L[e] + phe_L[c] => na1[c] + phe_L[e] + leu_L[c] | several | - | - | -
Y+LAT2 Utilized transport | na1[e] + phe_L[e] + pro_L[c] => na1[c] + pro_L[e] + phe_L[c] | several | - | - | -
Y+LAT2 Utilized transport | na1[e] + pro_L[e] + phe_L[c] => na1[c] + phe_L[e] + pro_L[c] | several | - | - | -
Y+LAT2 Utilized transport | na1[e] + asn_L[c] + phe_L[e] => na1[c] + asn_L[e] + phe_L[c] | several | - | - | -
Y+LAT2 Utilized transport | na1[e] + asn_L[e] + phe_L[c] => na1[c] + asn_L[c] + phe_L[e] | several | - | - | -
Y+LAT2 Utilized transport | na1[e] + phe_L[e] + val_L[c] => na1[c] + val_L[e] + phe_L[c] | several | - | - | -
Y+LAT2 Utilized transport | na1[e] + val_L[e] + trp_L[c] => na1[c] + trp_L[e] + val_L[c] | several | - | - | -
Y+LAT2 Utilized transport | na1[e] + thr_L[c] + trp_L[e] => na1[c] + thr_L[e] + trp_L[c] | several | - | - | -
Y+LAT2 Utilized transport | na1[e] + asn_L[e] + trp_L[c] => na1[c] + asn_L[c] + trp_L[e] | several | - | - | -
Y+LAT2 Utilized transport | na1[e] + trp_L[e] + hom_L[c] => na1[c] + hom_L[e] + trp_L[c] | several | - | - | -
Y+LAT2 Utilized transport | na1[e] + gly[c] + hom_L[e] => na1[c] + gly[e] + hom_L[c] | several | - | - | -
Y+LAT2 Utilized transport | na1[e] + gly[e] + hom_L[c] => na1[c] + gly[c] + hom_L[e] | several | - | - | -
Y+LAT2 Utilized transport | na1[e] + ala_L[c] + hom_L[e] => na1[c] + ala_L[e] + hom_L[c] | several | - | - | -
Y+LAT2 Utilized transport | na1[e] + ala_L[e] + hom_L[c] => na1[c] + ala_L[c] + hom_L[e] | several | - | - | -
Y+LAT2 Utilized transport | na1[e] + gln_L[c] + hom_L[e] => na1[c] + gln_L[e] + hom_L[c] | several | - | - | -
Y+LAT2 Utilized transport | na1[e] + gln_L[e] + hom_L[c] => na1[c] + gln_L[c] + hom_L[e] | several | - | - | -
Y+LAT2 Utilized transport | na1[e] + ser_L[c] + hom_L[e] => na1[c] + ser_L[e] + hom_L[c] | several | - | - | -
Y+LAT2 Utilized transport | na1[e] + ser_L[e] + hom_L[c] => na1[c] + ser_L[c] + hom_L[e] | several | - | - | -
Y+LAT2 Utilized transport | na1[e] + met_L[c] + hom_L[e] => na1[c] + met_L[e] + hom_L[c] | several | - | - | -
Y+LAT2 Utilized transport | na1[e] + asn_L[c] + met_L[e] => na1[c] + asn_L[e] + met_L[c] | several | - | - | -
Amino Acid-Polyamine-Organocation (APC) TCDB:2.A.3.8.1 | asn_L[e] + thr_L[c] <=> asn_L[c] + thr_L[e] | several | - | - | -
Y+LAT2 Utilized transport | na1[e] + asn_L[c] + gly[e] => na1[c] + asn_L[e] + gly[c] | several | - | - | -
Y+LAT2 Utilized transport | na1[e] + asn_L[e] + gly[c] => na1[c] + asn_L[c] + gly[e] | several | - | - | -
Y+LAT2 Utilized transport | na1[e] + asn_L[c] + tyr_L[e] => na1[c] + asn_L[e] + tyr_L[c] | several | - | - | -
Y+LAT2 Utilized transport | na1[e] + cys_L[e] + tyr_L[c] => na1[c] + cys_L[c] + tyr_L[e] | several | - | - | -
Y+LAT2 Utilized transport | na1[e] + cys_L[c] + tyr_L[e] => na1[c] + cys_L[e] + tyr_L[c] | several | - | - | -
Y+LAT2 Utilized transport | na1[e] + leu_L[e] + tyr_L[c] => na1[c] + tyr_L[e] + leu_L[c] | several | - | - | -
Y+LAT2 Utilized transport | na1[e] + tyr_L[e] + leu_L[c] => na1[c] + leu_L[e] + tyr_L[c] | several | - | - | -
Y+LAT2 Utilized transport | na1[e] + cys_L[c] + leu_L[e] => na1[c] + cys_L[e] + leu_L[c] | several | - | - | -
Y+LAT2 Utilized transport | na1[e] + cys_L[e] + leu_L[c] => na1[c] + cys_L[c] + leu_L[e] | several | - | - | -
Y+LAT2 Utilized transport | na1[e] + leu_L[e] + pro_L[c] => na1[c] + pro_L[e] + leu_L[c] | several | - | - | -
Y+LAT2 Utilized transport | na1[e] + pro_L[e] + tyr_L[c] => na1[c] + tyr_L[e] + pro_L[c] | several | - | - | -
Y+LAT2 Utilized transport | na1[e] + tyr_L[e] + pro_L[c] => na1[c] + pro_L[e] + tyr_L[c] | several | - | - | -
Y+LAT2 Utilized transport | na1[e] + cys_L[c] + pro_L[e] => na1[c] + cys_L[e] + pro_L[c] | several | - | - | -
Y+LAT2 Utilized transport | na1[e] + cys_L[e] + pro_L[c] => na1[c] + cys_L[c] + pro_L[e] | several | - | - | -
Y+LAT2 Utilized transport | na1[e] + pro_L[e] + leu_L[c] => na1[c] + leu_L[e] + pro_L[c] | several | - | - | -
Y+LAT2 Utilized transport | na1[e] + asn_L[c] + leu_L[e] => na1[c] + asn_L[e] + leu_L[c] | several | - | - | -
Y+LAT2 Utilized transport | na1[e] + asn_L[e] + leu_L[c] => na1[c] + asn_L[c] + leu_L[e] | several | - | - | -
Y+LAT2 Utilized transport | na1[e] + leu_L[e] + val_L[c] => na1[c] + val_L[e] + leu_L[c] | several | - | - | -
Y+LAT2 Utilized transport | na1[e] + val_L[e] + phe_L[c] => na1[c] + phe_L[e] + val_L[c] | several | - | - | -
Y+LAT2 Utilized transport | na1[e] + thr_L[c] + phe_L[e] => na1[c] + thr_L[e] + phe_L[c] | several | - | - | -
Y+LAT2 Utilized transport | na1[e] + thr_L[e] + phe_L[c] => na1[c] + thr_L[c] + phe_L[e] | several | - | - | -
Y+LAT2 Utilized transport | na1[e] + phe_L[e] + hom_L[c] => na1[c] + hom_L[e] + phe_L[c] | several | - | - | -
Y+LAT2 Utilized transport | na1[e] + hom_L[e] + trp_L[c] => na1[c] + trp_L[e] + hom_L[c] | several | - | - | -
Y+LAT2 Utilized transport | na1[e] + trp_L[e] + ile_L[c] => na1[c] + ile_L[e] + trp_L[c] | several | - | - | -
Y+LAT2 Utilized transport | na1[e] + ile_L[e] + trp_L[c] => na1[c] + trp_L[e] + ile_L[c] | several | - | - | -
Y+LAT2 Utilized transport | na1[e] + lys_L[c] + trp_L[e] => na1[c] + lys_L[e] + trp_L[c] | several | - | - | -
Y+LAT2 Utilized transport | na1[e] + thr_L[e] + trp_L[c] => na1[c] + thr_L[c] + trp_L[e] | several | - | - | -
Y+LAT2 Utilized transport | na1[e] + arg_L[c] + trp_L[e] => na1[c] + arg_L[e] + trp_L[c] | several | - | - | -
Amino Acid-Polyamine-Organocation (APC) TCDB:2.A.3.8.15 | lys_L[e] + trp_L[c] => lys_L[c] + trp_L[e] | several | - | - | -
Y+LAT2 Utilized transport | na1[e] + orn[c] + trp_L[e] => na1[c] + orn[e] + trp_L[c] | several | - | - | -
Amino Acid-Polyamine-Organocation (APC) TCDB:2.A.3.8.15 | citr_L[c] + orn[e] <=> orn[c] + citr_L[e] | several | - | - | -
Amino Acid-Polyamine-Organocation (APC) TCDB:2.A.3.3.2 | citr_L[c] <=> citr_L[e] | several | - | - | -
Y+LAT2 Utilized transport | lys_L[e] + citr_L[c] <=> lys_L[c] + citr_L[e] | several | - | - | -
Y+LAT2 Utilized transport | arg_L[e] + citr_L[c] <=> arg_L[c] + citr_L[e] | several | - | - | -
Amino Acid-Polyamine-Organocation (APC) TCDB:2.A.3.8.15 | gly[c] + citr_L[e] => gly[e] + citr_L[c] | several | - | - | -
Y+LAT2 Utilized transport | na1[e] + gly[e] + ser_L[c] => na1[c] + gly[c] + ser_L[e] | several | - | - | -
Y+LAT2 Utilized transport | na1[e] + gly[c] + ser_L[e] => na1[c] + gly[e] + ser_L[c] | several | - | - | -
Y+LAT2 Utilized transport | na1[e] + gly[e] + met_L[c] => na1[c] + gly[c] + met_L[e] | several | - | - | -
Y+LAT2 Utilized transport | na1[e] + met_L[e] + val_L[c] => na1[c] + met_L[c] + val_L[e] | several | - | - | -
Y+LAT2 Utilized transport | na1[e] + val_L[e] + tyr_L[c] => na1[c] + tyr_L[e] + val_L[c] | several | - | - | -
Y+LAT2 Utilized transport | na1[e] + tyr_L[e] + val_L[c] => na1[c] + val_L[e] + tyr_L[c] | several | - | - | -
Y+LAT2 Utilized transport | na1[e] + cys_L[c] + val_L[e] => na1[c] + cys_L[e] + val_L[c] | several | - | - | -
Y+LAT2 Utilized transport | na1[e] + cys_L[e] + val_L[c] => na1[c] + cys_L[c] + val_L[e] | several | - | - | -
Y+LAT2 Utilized transport | na1[e] + val_L[e] + leu_L[c] => na1[c] + leu_L[e] + val_L[c] | several | - | - | -
Y+LAT2 Utilized transport | na1[e] + thr_L[c] + leu_L[e] => na1[c] + thr_L[e] + leu_L[c] | several | - | - | -
Y+LAT2 Utilized transport | na1[e] + thr_L[e] + leu_L[c] => na1[c] + thr_L[c] + leu_L[e] | several | - | - | -
Y+LAT2 Utilized transport | na1[e] + leu_L[e] + hom_L[c] => na1[c] + hom_L[e] + leu_L[c] | several | - | - | -
Y+LAT2 Utilized transport | na1[e] + hom_L[e] + phe_L[c] => na1[c] + phe_L[e] + hom_L[c] | several | - | - | -
Y+LAT2 Utilized transport | na1[e] + phe_L[e] + ile_L[c] => na1[c] + ile_L[e] + phe_L[c] | several | - | - | -
Y+LAT2 Utilized transport | na1[e] + ile_L[e] + phe_L[c] => na1[c] + phe_L[e] + ile_L[c] | several | - | - | -
Y+LAT2 Utilized transport | na1[e] + lys_L[c] + phe_L[e] => na1[c] + lys_L[e] + phe_L[c] | several | - | - | -
Amino Acid-Polyamine-Organocation (APC) TCDB:2.A.3.8.15 | lys_L[e] + phe_L[c] => lys_L[c] + phe_L[e] | several | - | - | -
Y+LAT2 Utilized transport | na1[e] + arg_L[c] + phe_L[e] => na1[c] + arg_L[e] + phe_L[c] | several | - | - | -
Amino Acid-Polyamine-Organocation (APC) TCDB:2.A.3.8.15 | arg_L[e] + phe_L[c] => arg_L[c] + phe_L[e] | several | - | - | -
Y+LAT2 Utilized transport | na1[e] + orn[c] + phe_L[e] => na1[c] + orn[e] + phe_L[c] | several | - | - | -
Y+LAT2 Utilized transport | orn[c] + lys_L[e] <=> lys_L[c] + orn[e] | several | - | - | -
Y+LAT2 Utilized transport | orn[c] + arg_L[e] <=> arg_L[c] + orn[e] | several | - | - | -
Amino Acid-Polyamine-Organocation (APC) TCDB:2.A.3.8.15 | gly[c] + orn[e] => orn[c] + gly[e] | several | - | - | -
oxalate transport via bicarbonate countertransport | orn[c] + oxa[e] => oxa[e] + oxa[c] | several | - | - | -
chloride transport via oxalate countertransport (2:1) | h2o[e] + oxa[c] => oxa[c] + oxa[e] | several | - | - | -
sulfate transport via oxalate countertransport (2:1) | oxa[c] + oxa[c] => oxa[e] + oxa[e] | several | - | - | -
sulfate transport via sodium symport | oxa[e] + so4[e] <=> so4[e] + so4[c] | several | - | - | -
sulfate transport via bicarbonate countertransport | cl[e] + so4[e] => so4[e] + so4[c] | several | - | - | -
Zinc (Zn2+)-Iron (Fe2+) Permease (ZIP), TCDB:2.A.53.2.2 | hco3[c] + so4[e] => hco3[e] + so4[c] | several | - | - | -
Active transport | h2o[c] + atp[c] + so4[c] => adp[c] + h[c] + pi[c] + so4[e] | several | - | - | -
inositol transport in via proton symport | h[e] + inost[e] <=> h[c] + inost[c] | several | - | - | -
bicarbonate transport (HCl/NaHCO3 exchange) | h[c] + hco3[e] + na1[e] + cl[c] <=> h[e] + hco3[c] + na1[c] + cl[e] | several | - | - | -
L-aspartate transport via Na, H symport and K antiport | h[e] + h[e] + k[c] + asp_L[e] => h[c] + h[c] + asp_L[c] + k[e] | several | - | - | -
diffusion of aspartate into blood | asp_L[c] => asp_L[e] | several | - | - | -
aspartate intake by system ASCT-1 transporter | na1[e] + asp_L[e] + pro_L[c] => na1[c] + asp_L[c] + pro_L[e] | several | - | - | -
Y+LAT2 Utilized transport | na1[e] + asn_L[c] + pro_L[e] => na1[c] + asn_L[e] + pro_L[c] | several | - | - | -
Y+LAT2 Utilized transport | na1[e] + asn_L[e] + pro_L[c] => na1[c] + asn_L[c] + pro_L[e] | several | - | - | -
Y+LAT2 Utilized transport | na1[e] + pro_L[e] + val_L[c] => na1[c] + val_L[e] + pro_L[c] | several | - | - | -
Y+LAT2 Utilized transport | na1[e] + val_L[e] + pro_L[c] => na1[c] + pro_L[e] + val_L[c] | several | - | - | -
Y+LAT2 Utilized transport | na1[e] + thr_L[c] + pro_L[e] => na1[c] + thr_L[e] + pro_L[c] | several | - | - | -
Y+LAT2 Utilized transport | na1[e] + thr_L[e] + pro_L[c] => na1[c] + thr_L[c] + pro_L[e] | several | - | - | -
Y+LAT2 Utilized transport | na1[e] + pro_L[e] + hom_L[c] => na1[c] + hom_L[e] + pro_L[c] | several | - | - | -
Y+LAT2 Utilized transport | na1[e] + hom_L[e] + tyr_L[c] => na1[c] + tyr_L[e] + hom_L[c] | several | - | - | -
Y+LAT2 Utilized transport | na1[e] + thr_L[c] + tyr_L[e] => na1[c] + thr_L[e] + tyr_L[c] | several | - | - | -
Y+LAT2 Utilized transport | na1[e] + asn_L[e] + tyr_L[c] => na1[c] + asn_L[c] + tyr_L[e] | several | - | - | -
Y+LAT2 Utilized transport | na1[e] + tyr_L[e] + hom_L[c] => na1[c] + hom_L[e] + tyr_L[c] | several | - | - | -
Y+LAT2 Utilized transport | na1[e] + cys_L[c] + hom_L[e] => na1[c] + cys_L[e] + hom_L[c] | several | - | - | -
Y+LAT2 Utilized transport | na1[e] + met_L[e] + hom_L[c] => na1[c] + met_L[c] + hom_L[e] | several | - | - | -
Y+LAT2 Utilized transport | na1[e] + hom_L[e] + leu_L[c] => na1[c] + leu_L[e] + hom_L[c] | several | - | - | -
Y+LAT2 Utilized transport | na1[e] + leu_L[e] + ile_L[c] => na1[c] + ile_L[e] + leu_L[c] | several | - | - | -
Y+LAT2 Utilized transport | na1[e] + ile_L[e] + tyr_L[c] => na1[c] + tyr_L[e] + ile_L[c] | several | - | - | -
Y+LAT2 Utilized transport | na1[e] + tyr_L[e] + ile_L[c] => na1[c] + ile_L[e] + tyr_L[c] | several | - | - | -
Y+LAT2 Utilized transport | na1[e] + cys_L[c] + ile_L[e] => na1[c] + cys_L[e] + ile_L[c] | several | - | - | -
Y+LAT2 Utilized transport | na1[e] + met_L[e] + ile_L[c] => na1[c] + met_L[c] + ile_L[e] | several | - | - | -
Y+LAT2 Utilized transport | na1[e] + ile_L[e] + leu_L[c] => na1[c] + leu_L[e] + ile_L[c] | several | - | - | -
Y+LAT2 Utilized transport | na1[e] + lys_L[c] + leu_L[e] => na1[c] + lys_L[e] + leu_L[c] | several | - | - | -
Amino Acid-Polyamine-Organocation (APC) TCDB:2.A.3.8.15 | lys_L[e] + leu_L[c] => lys_L[c] + leu_L[e] | several | - | - | -
Y+LAT2 Utilized transport | na1[e] + arg_L[c] + leu_L[e] => na1[c] + arg_L[e] + leu_L[c] | several | - | - | -
Amino Acid-Polyamine-Organocation (APC) TCDB:2.A.3.8.15 | arg_L[e] + leu_L[c] => arg_L[c] + leu_L[e] | several | - | - | -
Y+LAT2 Utilized transport | na1[e] + orn[c] + leu_L[e] => na1[c] + orn[e] + leu_L[c] | several | - | - | -
Amino Acid-Polyamine-Organocation (APC) TCDB:2.A.3.8.15 | gln_L[c] + orn[e] => orn[c] + gln_L[e] | several | - | - | -
Y+LAT2 Utilized transport | na1[e] + orn[c] + gly[e] => na1[c] + gly[c] + orn[e] | several | - | - | -
Amino Acid-Polyamine-Organocation (APC) TCDB:2.A.3.8.15 | ser_L[c] + orn[e] => orn[c] + ser_L[e] | several | - | - | -
Y+LAT2 Utilized transport | na1[e] + orn[c] + ala_L[e] => na1[c] + ala_L[c] + orn[e] | several | - | - | -
Amino Acid-Polyamine-Organocation (APC) TCDB:2.A.3.8.15 | met_L[c] + orn[e] => orn[c] + met_L[e] | several | - | - | -
Y+LAT2 Utilized transport | na1[e] + thr_L[c] + met_L[e] => na1[c] + thr_L[e] + met_L[c] | several | - | - | -
L-threonine via sodium symport | na1[e] + thr_L[e] => na1[c] + thr_L[c] | several | - | - | -
Amino Acid-Polyamine-Organocation (APC) TCDB:2.A.3.8.1 | ser_L[e] + thr_L[c] <=> ser_L[c] + thr_L[e] | several | - | - | -
Amino Acid-Polyamine-Organocation (APC) TCDB:2.A.3.8.15 | ser_L[c] + lys_L[e] => ser_L[e] + lys_L[c] | several | - | - | -
Y+LAT2 Utilized transport | na1[e] + ser_L[e] + met_L[c] => na1[c] + ser_L[c] + met_L[e] | several | - | - | -
Y+LAT2 Utilized transport | na1[e] + lys_L[c] + met_L[e] => na1[c] + lys_L[e] + met_L[c] | several | - | - | -
L-lysine transport in via sodium symport | na1[e] + lys_L[e] => na1[c] + lys_L[c] | several | - | - | -
Arginine/Lysine exchanger (Arg in) | lys_L[c] + arg_L[e] => arg_L[c] + lys_L[e] | several | - | - | -
Y+LAT2 Utilized transport | na1[e] + gly[e] + arg_L[c] => na1[c] + gly[c] + arg_L[e] | several | - | - | -
Y+LAT2 Utilized transport | na1[e] + gly[c] + thr_L[e] => na1[c] + gly[e] + thr_L[c] | several | - | - | -
Y+LAT2 Utilized transport | na1[e] + gly[e] + thr_L[c] => na1[c] + gly[c] + thr_L[e] | several | - | - | -
Amino Acid-Polyamine-Organocation (APC) TCDB:2.A.3.8.15 | gly[c] + lys_L[e] => gly[e] + lys_L[c] | several | - | - | -
Y+LAT2 Utilized transport | na1[e] + gly[e] + lys_L[c] => na1[c] + gly[c] + lys_L[e] | several | - | - | -
Amino Acid-Polyamine-Organocation (APC) TCDB:2.A.3.8.15 | gly[c] + arg_L[e] => gly[e] + arg_L[c] | several | - | - | -
Y+LAT2 Utilized transport | na1[e] + gly[e] + citr_L[c] => na1[c] + gly[c] + citr_L[e] | several | - | - | -
Amino Acid-Polyamine-Organocation (APC) TCDB:2.A.3.8.15 | ala_L[c] + citr_L[e] => ala_L[e] + citr_L[c] | several | - | - | -
Y+LAT2 Utilized transport | na1[e] + ala_L[e] + met_L[c] => na1[c] + ala_L[c] + met_L[e] | several | - | - | -
Y+LAT2 Utilized transport | na1[e] + arg_L[c] + met_L[e] => na1[c] + arg_L[e] + met_L[c] | several | - | - | -
L-arginine transport in via sodium symport | na1[e] + arg_L[e] => na1[c] + arg_L[c] | several | - | - | -
Y+LAT2 Utilized transport | na1[e] + ala_L[e] + arg_L[c] => na1[c] + ala_L[c] + arg_L[e] | several | - | - | -
Amino Acid-Polyamine-Organocation (APC) TCDB:2.A.3.8.15 | ala_L[c] + lys_L[e] => ala_L[e] + lys_L[c] | several | - | - | -
Y+LAT2 Utilized transport | na1[e] + ala_L[e] + lys_L[c] => na1[c] + ala_L[c] + lys_L[e] | several | - | - | -
Amino Acid-Polyamine-Organocation (APC) TCDB:2.A.3.8.15 | ala_L[c] + arg_L[e] => ala_L[e] + arg_L[c] | several | - | - | -
Y+LAT2 Utilized transport | na1[e] + ala_L[e] + citr_L[c] => na1[c] + ala_L[c] + citr_L[e] | several | - | - | -
Amino Acid-Polyamine-Organocation (APC) TCDB:2.A.3.8.15 | gln_L[c] + citr_L[e] => gln_L[e] + citr_L[c] | several | - | - | -
Y+LAT2 Utilized transport | na1[e] + gln_L[e] + lys_L[c] => na1[c] + gln_L[c] + lys_L[e] | several | - | - | -
Amino Acid-Polyamine-Organocation (APC) TCDB:2.A.3.8.15 | gln_L[c] + lys_L[e] => gln_L[e] + lys_L[c] | several | - | - | -
Y+LAT2 Utilized transport | na1[e] + gln_L[e] + arg_L[c] => na1[c] + gln_L[c] + arg_L[e] | several | - | - | -
Amino Acid-Polyamine-Organocation (APC) TCDB:2.A.3.8.15 | gln_L[c] + arg_L[e] => gln_L[e] + arg_L[c] | several | - | - | -
Y+LAT2 Utilized transport | na1[e] + orn[c] + gln_L[e] => na1[c] + gln_L[c] + orn[e] | several | - | - | -
Amino Acid-Polyamine-Organocation (APC) TCDB:2.A.3.8.15 | orn[e] + trp_L[c] => orn[c] + trp_L[e] | several | - | - | -
Y+LAT2 Utilized transport | na1[e] + trp_L[e] + his_L[c] => na1[c] + his_L[e] + trp_L[c] | several | - | - | -
Amino Acid-Polyamine-Organocation (APC) TCDB:2.A.3.8.15 | his_L[e] + trp_L[c] => trp_L[e] + his_L[c] | several | - | - | -
Y+LAT2 Utilized transport | na1[e] + citr_L[c] + trp_L[e] => na1[c] + trp_L[c] + citr_L[e] | several | - | - | -
Amino Acid-Polyamine-Organocation (APC) TCDB:2.A.3.8.15 | arg_L[e] + trp_L[c] => arg_L[c] + trp_L[e] | several | - | - | -
transport of L-Tryptophan into the intestinal cells by ATB0 transporter | phe_L[e] + cl[e] + trp_L[e] => trp_L[e] + cl[c] + trp_L[c] | several | - | - | -
Amino Acid-Polyamine-Organocation (APC) TCDB:2.A.3.8.15 | trp_L[c] + citr_L[e] => citr_L[c] + trp_L[e] | several | - | - | -
Y+LAT2 Utilized transport | na1[e] + gln_L[e] + citr_L[c] => na1[c] + gln_L[c] + citr_L[e] | several | - | - | -
Amino Acid-Polyamine-Organocation (APC) TCDB:2.A.3.8.15 | ser_L[c] + citr_L[e] => ser_L[e] + citr_L[c] | several | - | - | -
Y+LAT2 Utilized transport | na1[e] + ser_L[e] + arg_L[c] => na1[c] + ser_L[c] + arg_L[e] | several | - | - | -
Amino Acid-Polyamine-Organocation (APC) TCDB:2.A.3.8.15 | ser_L[c] + arg_L[e] => ser_L[e] + arg_L[c] | several | - | - | -
Y+LAT2 Utilized transport | na1[e] + orn[c] + ser_L[e] => na1[c] + ser_L[c] + orn[e] | several | - | - | -
Amino Acid-Polyamine-Organocation (APC) TCDB:2.A.3.8.15 | orn[e] + phe_L[c] => orn[c] + phe_L[e] | several | - | - | -
Y+LAT2 Utilized transport | na1[e] + phe_L[e] + his_L[c] => na1[c] + his_L[e] + phe_L[c] | several | - | - | -
Amino Acid-Polyamine-Organocation (APC) TCDB:2.A.3.8.15 | his_L[e] + phe_L[c] => phe_L[e] + his_L[c] | several | - | - | -
Y+LAT2 Utilized transport | na1[e] + citr_L[c] + phe_L[e] => na1[c] + phe_L[c] + citr_L[e] | several | - | - | -
Amino Acid-Polyamine-Organocation (APC) TCDB:2.A.3.8.15 | phe_L[c] + citr_L[e] => citr_L[c] + phe_L[e] | several | - | - | -
transport of beta alanine into the intestinal cells by beta transport system | phe_L[e] + ala_B[e] + cl[e] => cl[e] + ala_B[c] + cl[c] | several | - | - | -
B-alanine secretion via secretory vesicle (ATP driven) | h2o[c] + atp[c] + ala_B[c] => adp[c] + h[c] + pi[c] + ala_B[e] | several | - | - | -
sodium proton antiporter (H:NA is 1:1) | h[e] + na1[c] <=> h[c] + na1[e] | several | - | - | -
ammonia transport via proton antiport | nh4[c] + h[e] <=> h[c] + nh4[e] | several | - | - | -
D-proline reversible transport via proton symport | h[e] + pro_D[e] <=> h[c] + pro_D[c] | several | - | - | -
D-proline transport, extracellular | pro_D[c] <=> pro_D[e] | several | - | - | -
pyruvate reversible transport via proton symport | h[e] + pyr[e] <=> h[c] + pyr[c] | several | - | - | -
Thiamine transport in via proton antiport | h[c] + thm[e] <=> h[e] + thm[c] | several | - | - | -
Thiamine triphosphate transport in via anion antiport | thm[c] + thmtp[c] => thmtp[c] + thmtp[e] | several | - | - | -
thiamine exit from the neterocytes | h2o[c] + atp[c] + thm[c] => adp[c] + h[c] + pi[c] + thm[e] | several | - | - | -
Transport of L-Threonine into the intestinal cells by ATB0 transporter | thm[e] + thr_L[e] + cl[e] => cl[e] + thr_L[c] + cl[c] | several | - | - | -
Y+LAT2 Utilized transport | na1[e] + thr_L[c] + val_L[e] => na1[c] + thr_L[e] + val_L[c] | several | - | - | -
Y+LAT2 Utilized transport | na1[e] + asn_L[e] + val_L[c] => na1[c] + asn_L[c] + val_L[e] | several | - | - | -
Y+LAT2 Utilized transport | na1[e] + asn_L[c] + val_L[e] => na1[c] + asn_L[e] + val_L[c] | several | - | - | -
Y+LAT2 Utilized transport | na1[e] + thr_L[e] + val_L[c] => na1[c] + thr_L[c] + val_L[e] | several | - | - | -
Y+LAT2 Utilized transport | na1[e] + val_L[e] + hom_L[c] => na1[c] + hom_L[e] + val_L[c] | several | - | - | -
Y+LAT2 Utilized transport | na1[e] + hom_L[e] + pro_L[c] => na1[c] + pro_L[e] + hom_L[c] | several | - | - | -
Y+LAT2 Utilized transport | na1[e] + pro_L[e] + ile_L[c] => na1[c] + ile_L[e] + pro_L[c] | several | - | - | -
Y+LAT2 Utilized transport | na1[e] + ile_L[e] + pro_L[c] => na1[c] + pro_L[e] + ile_L[c] | several | - | - | -
Y+LAT2 Utilized transport | na1[e] + lys_L[c] + pro_L[e] => na1[c] + lys_L[e] + pro_L[c] | several | - | - | -
Amino Acid-Polyamine-Organocation (APC) TCDB:2.A.3.8.15 | lys_L[e] + pro_L[c] => lys_L[c] + pro_L[e] | several | - | - | -
Y+LAT2 Utilized transport | na1[e] + arg_L[c] + pro_L[e] => na1[c] + arg_L[e] + pro_L[c] | several | - | - | -
Amino Acid-Polyamine-Organocation (APC) TCDB:2.A.3.8.15 | arg_L[e] + pro_L[c] => arg_L[c] + pro_L[e] | several | - | - | -
Y+LAT2 Utilized transport | na1[e] + orn[c] + pro_L[e] => na1[c] + orn[e] + pro_L[c] | several | - | - | -
Amino Acid-Polyamine-Organocation (APC) TCDB:2.A.3.8.15 | orn[e] + tyr_L[c] => orn[c] + tyr_L[e] | several | - | - | -
Y+LAT2 Utilized transport | na1[e] + lys_L[c] + tyr_L[e] => na1[c] + lys_L[e] + tyr_L[c] | several | - | - | -
Y+LAT2 Utilized transport | na1[e] + thr_L[e] + tyr_L[c] => na1[c] + thr_L[c] + tyr_L[e] | several | - | - | -
Y+LAT2 Utilized transport | na1[e] + arg_L[c] + tyr_L[e] => na1[c] + arg_L[e] + tyr_L[c] | several | - | - | -
Amino Acid-Polyamine-Organocation (APC) TCDB:2.A.3.8.15 | lys_L[e] + tyr_L[c] => lys_L[c] + tyr_L[e] | several | - | - | -
Y+LAT2 Utilized transport | na1[e] + orn[c] + tyr_L[e] => na1[c] + orn[e] + tyr_L[c] | several | - | - | -
Amino Acid-Polyamine-Organocation (APC) TCDB:2.A.3.8.15 | cys_L[c] + orn[e] => orn[c] + cys_L[e] | several | - | - | -
Y+LAT2 Utilized transport | na1[e] + orn[c] + met_L[e] => na1[c] + met_L[c] + orn[e] | several | - | - | -
Amino Acid-Polyamine-Organocation (APC) TCDB:2.A.3.8.15 | orn[e] + pro_L[c] => orn[c] + pro_L[e] | several | - | - | -
Y+LAT2 Utilized transport | na1[e] + pro_L[e] + his_L[c] => na1[c] + his_L[e] + pro_L[c] | several | - | - | -
Amino Acid-Polyamine-Organocation (APC) TCDB:2.A.3.8.15 | his_L[e] + tyr_L[c] => tyr_L[e] + his_L[c] | several | - | - | -
Y+LAT2 Utilized transport | na1[e] + tyr_L[e] + his_L[c] => na1[c] + his_L[e] + tyr_L[c] | several | - | - | -
Amino Acid-Polyamine-Organocation (APC) TCDB:2.A.3.8.15 | cys_L[c] + his_L[e] => cys_L[e] + his_L[c] | several | - | - | -
Y+LAT2 Utilized transport | na1[e] + cys_L[e] + his_L[c] => na1[c] + cys_L[c] + his_L[e] | several | - | - | -
Amino Acid-Polyamine-Organocation (APC) TCDB:2.A.3.8.15 | his_L[e] + leu_L[c] => leu_L[e] + his_L[c] | several | - | - | -
Y+LAT2 Utilized transport | na1[e] + leu_L[e] + his_L[c] => na1[c] + his_L[e] + leu_L[c] | several | - | - | -
Amino Acid-Polyamine-Organocation (APC) TCDB:2.A.3.8.15 | his_L[e] + pro_L[c] => pro_L[e] + his_L[c] | several | - | - | -
Y+LAT2 Utilized transport | na1[e] + citr_L[c] + pro_L[e] => na1[c] + pro_L[c] + citr_L[e] | several | - | - | -
Amino Acid-Polyamine-Organocation (APC) TCDB:2.A.3.8.15 | pro_L[c] + citr_L[e] => citr_L[c] + pro_L[e] | several | - | - | -
Proline transport (sodium symport) (2:1) | pi[c] + pro_L[e] <=> pro_L[e] + pro_L[c] | several | - | - | -
transport of L-Proline by the apical IMINO amino acid transporters in kidney and intestine | pro_L[c] + cl[e] + pro_L[e] => pro_L[e] + cl[c] + pro_L[c] | several | - | - | -
hydrolysis of Prolylglycine in the small intestine for cellular uptake | h2o[c] + glypro[c] <=> gly[c] + pro_L[c] | several | 3.4.13.18 | - | -
glutamate intake by system ASCT-1 transporter | na1[e] + glu_L[e] + pro_L[c] => na1[c] + glu_L[c] + pro_L[e] | several | - | - | -
L-cystine/L-glutamate exchanger | glu_L[c] + Lcystin[e] => Lcystin[c] + glu_L[e] | several | - | - | -
Glutamate transport via Na, H symport and K antiport | h[e] + h[e] + k[c] + glu_L[e] => h[c] + h[c] + glu_L[c] + k[e] | several | - | - | -
L-glutamate secretion via secretory vesicle (ATP driven) | h2o[c] + atp[c] + glu_L[c] => adp[c] + h[c] + pi[c] + glu_L[e] | several | 3.6.3.21 | - | -
Betaine transport (sodium symport) (2:1) | glu_L[e] + glyb[e] <=> glyb[e] + glyb[c] | several | - | - | -
Major Facilitator(MFS) TCDB:2.A.18.6.3 | na1[e] + glu_L[e] => na1[c] + glu_L[c] | several | - | - | -
Orotate-Glutamate Antiport | glu_L[c] + orot[e] <=> glu_L[e] + orot[c] | several | - | - | -
Postulated transport reaction | orot[e] <=> orot[c] | several | - | - | -
choline, sodium cotransport | na1[e] + chol[e] <=> na1[c] + chol[c] | several | - | - | -
fatty acid electroneutral transport | na1[c] + hdca[c] <=> na1[e] + hdca[e] | several | - | - | -
fatty acid transport via diffusion | hdca[e] <=> hdca[c] | several | - | - | -
ATP-binding Cassette (ABC) TCDB:3.A.1.211.1 | h2o[c] + atp[c] + hdca[c] => adp[c] + h[c] + pi[c] + hdca[e] | several | - | - | -
uptake of Hexadecanoate by the enterocytes | atp[c] + coa[c] + hdca[e] => amp[c] + ppi[c] + pmtcoa[c] | several | 6.2.1.3 | - | -
Active transport | h[e] + cit[e] <=> h[c] + cit[c] | several | - | - | -
citrate transport via sodium symport | chsterol[e] + cit[e] <=> cit[e] + cit[c] | several | - | - | -
citrate transport via sodium symport | hom_L[c] + cit[e] <=> cit[e] + cit[c] | several | - | - | -
glycine reversible transport via sodium and chloride symport (3:1:1) | cit[c] + gly[e] + cl[e] <=> cl[e] + gly[c] + cl[c] | several | - | - | -
hydrolysis of Glycylleucine in the small intestine for cellular uptake | h2o[c] + glyleu[c] <=> gly[c] + leu_L[c] | several | 3.4.11.2 | - | -
Amino Acid-Polyamine-Organocation (APC) TCDB:2.A.3.8.15 | leu_L[c] + citr_L[e] => citr_L[c] + leu_L[e] | several | - | - | -

Subsystem: Transport, extracellular